Lipopolysaccharide Biosynthesis / Recycling in Methylomonas koyamae
Subsystem of mko_3212model (xinlia/BuildGEM), a genome-scale metabolic model of Methylomonas koyamae. It holds 12 reactions.
The model file names no subsystems; reactions are grouped by the subsystem or pathway that their identifiers have in BiGG, VMH, KEGG or MetaCyc, so a group may be only a fragment of its pathway.

1. D-glycero-D-manno-hepose 1-phosphate adenyltransferase (GMHEPAT), EC 2.7.7.70
   D-Glycero-D-manno-heptose 1-phosphate + ATP C10H12N5O13P3 + H+ -> ADP-D-glycero-D-manno-heptose + Diphosphate  (cytosol)
   Rhea 27465, 27466; KEGG R05644; MetaNetX MNXR100378

2. ADP-D-glycero-D-manno-heptose epimerase (AGMHE), EC 5.1.3.20
   ADP-D-glycero-D-manno-heptose -> ADP-L-glycero-D-manno-heptose  (cytosol)
   Rhea 17577, 17578; KEGG R05176; MetaNetX MNXR95551

3. Sedoheptulose 7-phosphate isomerase (S7PI), EC 5.3.1.28
   Sedoheptulose 7-phosphate -> D-Glycero-D-manno-heptose 7-phosphate  (cytosol)
   KEGG R05645, R09768; MetaNetX MNXR139387

4. 3-deoxy -D-manno-octulosonic -acid 8-phosphate synthase (KDOPS), EC 2.5.1.55
   D-Arabinose 5-phosphate + H2O + Phosphoenolpyruvate -> 3-Deoxy-D-manno-octulosonate 8-phosphate + Phosphate  (cytosol)
   Rhea 14053, 14054; KEGG R03254; MetaNetX MNXR141202

5. UDP-N-acetylglucosamine acyltransferase (UAGAAT), EC 2.3.1.129
   (R)-3-Hydroxytetradecanoyl-[acyl-carrier protein] + UDP-N-acetyl-D-glucosamine -> Acyl carrier protein + UDP-3-O-(3-hydroxytetradecanoyl)-N-acetylglucosamine  (cytosol)
   KEGG R04567; MetaNetX MNXR105028

6. UDP-3-O-acetylglucosamine deacetylase (UHGADA), EC 3.5.1.108
   UDP-3-O-(3-hydroxytetradecanoyl)-N-acetylglucosamine + H2O -> Acetate + UDP-3-O-(3-hydroxytetradecanoyl)-D-glucosamine  (cytosol)
   Rhea 25209, 25210; KEGG R04587; MetaNetX MNXR105110

7. UDP-3-O-(3-hydroxymyristoyl)glucosamine acyltransferase (U23GAAT), EC 2.3.1.191
   (R)-3-Hydroxytetradecanoyl-[acyl-carrier protein] + UDP-3-O-(3-hydroxytetradecanoyl)-D-glucosamine -> Acyl carrier protein + H+ + UDP-2,3-bis(3-hydroxytetradecanoyl)glucosamine  (cytosol)
   KEGG R04550; MetaNetX MNXR105007

8. Lipid A disaccaride synthase (LPADSS), EC 2.4.1.182
   2,3-Bis(3-hydroxytetradecanoyl)-beta-D-glucosaminyl 1-phosphate + UDP-2,3-bis(3-hydroxytetradecanoyl)glucosamine -> Lipid A Disaccharide + H+ + UDP C9H11N2O12P2  (cytosol)
   Rhea 22668, 22669; KEGG R04606; MetaNetX MNXR101119

9. Tetraacyldisaccharide 4'kinase (TDSK), EC 2.7.1.130
   ATP C10H12N5O13P3 + Lipid A Disaccharide -> ADP C10H12N5O10P2 + H+ + 2,3,2'3'-Tetrakis(beta-hydroxymyristoyl)-D-glucosaminyl-1,6-beta-D-glucosamine 1,4'-bisphosphate  (cytosol)
   Rhea 20700, 20701; KEGG R04657; MetaNetX MNXR104762

10. 3-deoxy-D-manno-octulosonic acid transferase (MOAT), EC 2.4.99.12
   CMP-3-deoxy-D-manno-octulosonate + 2,3,2'3'-Tetrakis(beta-hydroxymyristoyl)-D-glucosaminyl-1,6-beta-D-glucosamine 1,4'-bisphosphate -> KDO-lipid IV(A) + CMP C9H12N3O8P + H+  (cytosol)
   Rhea 28066, 28067; KEGG R04658; MetaNetX MNXR101683

11. 3-deoxy-D-manno-octulosonic acid transferase (MOAT2), EC 2.4.99.13
   CMP-3-deoxy-D-manno-octulosonate + KDO-lipid IV(A) -> KDO(2)-lipid IV(A) + CMP C9H12N3O8P + H+  (cytosol)
   Rhea 28062, 28063; KEGG R05074, R06285; MetaNetX MNXR101684

12. UDP-sugar hydrolase (USHD), EC 3.6.1.54
   H2O + UDP-2,3-bis(3-hydroxytetradecanoyl)glucosamine -> 2 H+ + 2,3-Bis(3-hydroxytetradecanoyl)-beta-D-glucosaminyl 1-phosphate + UMP C9H11N2O9P  (cytosol)
   Rhea 25213, 25214; KEGG R04549; MetaNetX MNXR105170